Lachnobacterium_bovis_NK4B19_[LacbovNK4B19_FD]-draft (thh32/MiMiC2): (4Z,7Z,10Z,13Z,16Z)-docosapentaenoate biosynthesis (6-desaturase)
Organism: Lachnobacterium bovis NK4B19
45 reactions and 3 genes.

reaction | equation | compartment | EC | gene rule | PMID
3-Hydroxypropionyl-CoA hydro-lyase | 3-Hydroxypropanoyl-CoA <=> H2O + Acrylyl-CoA | cytosol | 4.2.1.17 | scaffold00006_20334_19495 and scaffold00029_26663_27433 | -
3-Hydroxyisopentyl-CoA hydro-lyase | 3-Hydroxyisovaleryl-CoA <=> H2O + H+ + Dimethylacryloyl-CoA | cytosol | 4.2.1.17 | scaffold00006_20334_19495 and scaffold00029_26663_27433 | -
3-methylcrotonyl-CoA:acetyl-CoA C-acyltransferase | CoA + 5-Methyl-3-oxo-4-hexenoyl-CoA <=> H+ + Acetyl-CoA + Dimethylacryloyl-CoA | cytosol | 2.3.1.16 | scaffold00006_21647_20463 | -
acetyl-CoA:propanoyl-CoA 2-C-acetyltransferase | Acetyl-CoA + Propionyl-CoA <=> CoA + 2-Methylacetoacetyl-CoA | cytosol | 2.3.1.16 | scaffold00006_21647_20463 | -
butanoyl-CoA:acetyl-CoA C-butanoyltransferase | Acetyl-CoA + Butyryl-CoA <=> CoA + 3-Oxohexanoyl-CoA | cytosol | 2.3.1.16 | scaffold00006_21647_20463 | -
Octanoyl-CoA:acetyl-CoA C-acyltransferase | Acetyl-CoA + Octanoyl-CoA <=> CoA + 3-Oxodecanoyl-CoA | cytosol | 2.3.1.16 | scaffold00006_21647_20463 | -
myristoyl-CoA:acetylCoA C-myristoyltransferase | Acetyl-CoA + Myristoyl-CoA <=> CoA + 3-Oxopalmitoyl-CoA | cytosol | 2.3.1.16 | scaffold00006_21647_20463 | -
Decanoyl-CoA:acetyl-CoA C-acyltransferase | Acetyl-CoA + Decanoyl-CoA <=> CoA + 3-Oxododecanoyl-CoA | cytosol | 2.3.1.16 | scaffold00006_21647_20463 | -
Hexanoyl-CoA:acetyl-CoA C-acyltransferase | Acetyl-CoA + Hexanoyl-CoA <=> CoA + 3-Oxooctanoyl-CoA | cytosol | 2.3.1.16 | scaffold00006_21647_20463 | -
rxn03796 | CoA + Benzoyl acetyl-CoA <=> H+ + Acetyl-CoA + Benzoyl-CoA | cytosol | 2.3.1.16 | scaffold00006_21647_20463 | -
Acyl-CoA:acetyl-CoA C-acyltransferase | Acetyl-CoA + Acyl-CoA <=> CoA + 3-Oxoacyl-CoA | cytosol | 2.3.1.16 | scaffold00006_21647_20463 | -
Lauroyl-CoA:acetyl-CoA C-acyltransferase | Acetyl-CoA + Lauroyl-CoA <=> CoA + 3-Oxotetradecanoyl-CoA | cytosol | 2.3.1.16 | scaffold00006_21647_20463 | -
rxn07681 | Acetyl-CoA + OPC6-CoA <=> CoA + 3-Oxo-OPC8-CoA | cytosol | 2.3.1.16 | scaffold00006_21647_20463 | -
rxn07685 | Acetyl-CoA + OPC4-CoA <=> CoA + 3-Oxo-OPC6-CoA | cytosol | 2.3.1.16 | scaffold00006_21647_20463 | -
rxn07689 | Acetyl-CoA + (+)-7-Isojasmonic acid CoA <=> CoA + 3-Oxo-OPC4-CoA | cytosol | 2.3.1.16 | scaffold00006_21647_20463 | -
rxn07727 | Acetyl-CoA + (4Z,7Z,10Z,13Z,16Z,19Z)-Docosahexaenoyl-CoA <=> CoA + (6Z,9Z,12Z,15Z,18Z,21Z)-3-Oxotetracosahexa-6,9,12,15,18,21-enoyl-CoA | cytosol | 2.3.1.16 | scaffold00006_21647_20463 | -
rxn07743 | Acetyl-CoA + (4Z,7Z,10Z,13Z,16Z)-Docosapentaenoyl-CoA <=> CoA + (6Z,9Z,12Z,15Z,18Z)-3-Oxotetracosapenta-6,9,12,15,18-enoyl-CoA | cytosol | 2.3.1.16 | scaffold00006_21647_20463 | -
7-methyl-3-oxo-6-octenoyl-CoA:acetyl-CoA C-acyltransferase | CoA + 7-Methyl-3-oxo-6-octenoyl-CoA <=> Acetyl-CoA + 5-Methylhex-4-enoyl-CoA | cytosol | 2.3.1.16 | scaffold00006_21647_20463 | -
(S)-3-Hydroxydodecanoyl-CoA hydro-lyase | (S)-3-Hydroxydodecanoyl-CoA <=> H2O + (2E)-Dodecenoyl-CoA | cytosol | 4.2.1.17 | scaffold00006_20334_19495 and scaffold00029_26663_27433 | -
(2S,3S)-3-Hydroxy-2-methylbutanoyl-CoA hydro-liase | 2-methyl-3-hydroxy-butyryl-CoA <=> H2O + Tiglyl-CoA | cytosol | 4.2.1.17 | scaffold00006_20334_19495 and scaffold00029_26663_27433 | -
Enoyl-CoA-hydratase-1 | H2O + H+ + Tiglyl-CoA <=> 3-Hydroxy-2-methyl-butyryl-CoA | cytosol | 4.2.1.17 | scaffold00006_20334_19495 and scaffold00029_26663_27433 | -
(S)-3-Hydroxyisobutyryl-CoA hydro-lyase | H2O + Methacrylyl-CoA <=> (S)-3-Hydroxyisobutyryl-CoA | cytosol | 4.2.1.17 | scaffold00006_20334_19495 and scaffold00029_26663_27433 | -
(S)-3-Hydroxyhexadecanoyl-CoA hydro-lyase | (S)-3-Hydroxyhexadecanoyl-CoA <=> H2O + (2E)-Hexadecenoyl-CoA | cytosol | 4.2.1.17 | scaffold00006_20334_19495 and scaffold00029_26663_27433 | -
(S)-3-Hydroxytetradecanoyl-CoA hydro-lyase | (S)-3-Hydroxytetradecanoyl-CoA <=> H2O + (2E)-Tetradecenoyl-CoA | cytosol | 4.2.1.17 | scaffold00006_20334_19495 and scaffold00029_26663_27433 | -
(S)-Hydroxydecanoyl-CoA hydro-lyase | (S)-Hydroxydecanoyl-CoA <=> H2O + (2E)-Decenoyl-CoA | cytosol | 4.2.1.17 | scaffold00006_20334_19495 and scaffold00029_26663_27433 | -
(S)-Hydroxyoctanoyl-CoA hydro-lyase | (S)-Hydroxyoctanoyl-CoA <=> H2O + (2E)-Octenoyl-CoA | cytosol | 4.2.1.17 | scaffold00006_20334_19495 and scaffold00029_26663_27433 | -
(S)-Hydroxyhexanoyl-CoA hydro-lyase | (S)-Hydroxyhexanoyl-CoA <=> H2O + (2E)-Hexenoyl-CoA | cytosol | 4.2.1.17 | scaffold00006_20334_19495 and scaffold00029_26663_27433 | -
acetyl-CoA C-acyltransferase, putative / 3-ketoacyl-CoA thiolase, putative | CoA + 3alpha,7alpha-Dihydroxy-5beta-24-oxocholestanoyl-CoA => Propionyl-CoA + Chenodeoxyglycocholoyl-CoA | cytosol | 2.3.1.16 | scaffold00006_21647_20463 | -
cis-2-Methyl-5-isopropylhexa-2,5-dienoyl-CoA hydro-lyase | H2O + cis-2-Methyl-5-isopropylhexa-2,5-dienoyl-CoA <=> 3-Hydroxy-2,6-dimethyl-5-methylene-heptanoyl-CoA | cytosol | 4.2.1.17 | scaffold00006_20334_19495 and scaffold00029_26663_27433 | -
trans-2-Methyl-5-isopropylhexa-2,5-dienoyl-CoA hydro-lyase | H2O + trans-2-Methyl-5-isopropylhexa-2,5-dienoyl-CoA <=> 3-Hydroxy-2,6-dimethyl-5-methylene-heptanoyl-CoA | cytosol | 4.2.1.17 | scaffold00006_20334_19495 and scaffold00029_26663_27433 | -
(3S)-3-hydroxyacyl-CoA hydro-lyase | H2O + 5-Carboxy-2-pentenoyl-CoA <=> H+ + (3S)-3-Hydroxyadipyl-CoA | cytosol | 4.2.1.17 | scaffold00006_20334_19495 and scaffold00029_26663_27433 | -
(3S)-3-Hydroxyacyl-CoA hydro-lyase | (S)-3-Hydroxyacyl-CoA <=> H2O + trans-2-Enoyl-CoA | cytosol | 4.2.1.17 | scaffold00006_20334_19495 and scaffold00029_26663_27433 | -
(3R)-3-Hydroxyacyl-CoA hydro-lyase | (R)-3-Hydroxyacyl-CoA <=> H2O + cis-2,3-Dehydroacyl-CoA | cytosol | 4.2.1.17 | scaffold00006_20334_19495 and scaffold00029_26663_27433 | -
rxn07679 | 3-Hydroxy-OPC8-CoA <=> H2O + trans-2-Enoyl-OPC8-CoA | cytosol | 4.2.1.17 | scaffold00006_20334_19495 and scaffold00029_26663_27433 | -
rxn07683 | 3-Hydroxy-OPC6-CoA <=> H2O + trans-2-Enoyl-OPC6-CoA | cytosol | 4.2.1.17 | scaffold00006_20334_19495 and scaffold00029_26663_27433 | -
rxn07687 | 3-Hydroxy-OPC4-CoA <=> H2O + trans-2-Enoyl-OPC4-CoA | cytosol | 4.2.1.17 | scaffold00006_20334_19495 and scaffold00029_26663_27433 | -
3-hydroxy-5-methylhex-4-enoyl-CoA hydro-lyase | H2O + (2E)-5-Methylhexa-2,4-dienoyl-CoA <=> 3-Hydroxy-5-methylhex-4-enoyl-CoA | cytosol | 4.2.1.17 | scaffold00006_20334_19495 and scaffold00029_26663_27433 | -
3-hydroxyacyl-CoA dehydratase (3-hydroxyoctadecanoyl-CoA) | (S)-3-Hydroxyoctadecanoyl-CoA <=> H2O + (2E)-Octadecenoyl-CoA | cytosol | 4.2.1.17 | scaffold00006_20334_19495 and scaffold00029_26663_27433 | -
3-ketoacyl-CoA thiolase | CoA + 3-Oxostearoyl-CoA => H+ + Acetyl-CoA + Palmitoyl-CoA | cytosol | 2.3.1.16 | scaffold00006_21647_20463 | -
acyl-CoA oxidase (hexadecanoyl-CoA), peroxisomal | O2 + Palmitoyl-CoA => H2O2 + (2E)-Hexadecenoyl-CoA | cytosol | 1.3.3.6 | - | -
acyl-CoA oxidase (octadecanoyl-CoA), peroxisomal | H+ + O2 + strcoa => H2O2 + (2E)-Octadecenoyl-CoA | cytosol | 1.3.3.6 | - | -
acyl-CoA oxidase | O2 + Myristoyl-CoA => H2O2 + (2E)-Tetradecenoyl-CoA | cytosol | 1.3.3.6 | - | -
acyl-CoA oxidase (dodecanoyl-CoA), peroxisomal | O2 + Lauroyl-CoA => H2O2 + (2E)-Dodecenoyl-CoA | cytosol | 1.3.3.6 | - | -
acyl-CoA oxidase (decanoyl-CoA), peroxisomal | O2 + Decanoyl-CoA => H2O2 + (2E)-Decenoyl-CoA | cytosol | 1.3.3.6 | - | -
Enoyl-CoA hydratase | H2O + H+ + Methacrylyl-CoA <=> 3-Hydroxyisobutyryl-CoA | cytosol | 4.2.1.17 | scaffold00006_20334_19495 and scaffold00029_26663_27433 | -

Genes: scaffold00006_21647_20463, scaffold00006_20334_19495, scaffold00029_26663_27433